One subsystem of 2702.149 (emmamglass/bacterialvaginosis_interactions), a genome-scale metabolic model of Gardnerella vaginalis: 18 reactions and 30 genes.
The model file names no subsystems; reactions are grouped by the subsystem or pathway that their identifiers have in BiGG, VMH, KEGG or MetaCyc, so a group may be only a fragment of its pathway.
Gene identifiers with a prefix, such as gvg:HMPREF0421_20538, appear to be sequence matches in KEGG and can belong to other species.

1. 2-Phospho-D-glycerate 2,3-phosphomutase, EC 5.4.2.1, 5.4.2.11, 5.4.2.12
   3-Phosphoglycerate ⇌ 2-Phospho-D-glycerate  (cytosol)
   Genes: gvg:HMPREF0421_20538 or mib:UY43_C0001G0586 or bcho:BcFMB_06125 or ccz:CCALI_02366 or bths:CNY62_11350

2. 14-3-2-protein, EC 4.2.1.11
   2-Phospho-D-glycerate ⇌ H2O + Phosphoenolpyruvate  (cytosol)
   Genes: gvg:HMPREF0421_20718

3. ATP:pyruvate 2-O-phosphotransferase, EC 2.7.1.40
   ADP + Phosphoenolpyruvate + H+ ⇌ ATP + Pyruvate  (cytosol)
   Genes: gvg:HMPREF0421_20976

4. (S)-Lactate:NAD+ oxidoreductase, EC 1.1.1.27
   L-Lactate + NAD ⇌ Pyruvate + NADH + H+  (cytosol)
   Genes: gvg:HMPREF0421_20527 or gvh:HMPREF9231_0845

5. pyruvate dehydrogenase E1 component alpha subunit, EC 1.2.4.1, 2.2.1.6, 4.1.1.1
   Pyruvate + TPP + H+ → CO2 + 2-Hydroxyethyl-ThPP  (cytosol)
   Genes: gvg:HMPREF0421_20896

6. Aldose 1-epimerase, EC 5.1.3.3
   D-Glucose ⇌ beta-D-Glucose  (cytosol)
   Genes: gvg:HMPREF0421_21170

7. Glucokinase, EC 2.7.1.1, 2.7.1.2
   ATP + beta-D-Glucose ⇌ ADP + H+ + beta-D-Glucose 6-phosphate  (cytosol)
   Genes: tto:Thethe_01622 or pmo:Pmob_0855 or gvg:HMPREF0421_20897 or gvh:HMPREF9231_0053 or art:Arth_0580 or cazo:G3A45_06055

8. Glucose-6-Phosphate Isomerase, EC 5.1.3.15, 5.3.1.9
   D-glucose-6-phosphate ⇌ beta-D-Glucose 6-phosphate  (cytosol)
   Genes: vei:Veis_4222 or gvh:HMPREF9231_0314

9. Glucose-6-Phosphate Isomerase, EC 5.3.1.9
   beta-D-Glucose 6-phosphate ⇌ D-fructose-6-phosphate  (cytosol)
   Genes: vei:Veis_4222 or gvh:HMPREF9231_0314

10. Alpha-D-Glucose-1-Phosphate Phosphohydrolase, EC 3.1.3.10
   H2O + Glucose-1-phosphate → Phosphate + ALPHA-D-GLUCOSE  (cytosol)
   Genes: gvh:HMPREF9231_1023

11. ATP:alpha-D-glucose 6-phosphotransferase, EC 2.7.1.1, 2.7.1.2
   ATP + ALPHA-D-GLUCOSE ⇌ 6-O-phosphonato-alpha-D-glucopyranose + ADP + H+  (cytosol)
   Genes: tto:Thethe_01622 or pmo:Pmob_0855 or gvg:HMPREF0421_20897 or gvh:HMPREF9231_0053 or art:Arth_0580 or cazo:G3A45_06055

12. RXN-6182, EC 5.3.1.9
   6-O-phosphonato-alpha-D-glucopyranose ⇌ 6-O-phosphonato-beta-D-fructofuranose  (cytosol)
   Genes: vei:Veis_4222 or gvh:HMPREF9231_0314

13. Phosphoglucomutase, EC 5.4.2.2, 5.4.2.5
   Glucose-1-phosphate ⇌ D-glucose-6-phosphate  (cytosol)
   Genes: stur:STURON_00823 or gvh:HMPREF9231_1168

14. ALCOHOL-DEHYDROG-RXN, EC 1.1.1.1, 1.1.1.71
   Ethanol + NAD ⇌ NADH + H+ + Acetaldehyde  (cytosol)
   Genes: gvg:HMPREF0421_20841 or gvg:HMPREF0421_21285

15. 3-PGK, EC 2.7.2.3
   ATP + 3-Phosphoglycerate ⇌ 1,3-Bisphospho-D-glycerate + ADP  (cytosol)
   Genes: dsd:GD606_04755 or gvg:HMPREF0421_20767

16. 3-phosphoglyceraldehyde dehydrogenase, EC 1.2.1.12, 1.2.1.59
   NAD + Phosphate + Glyceraldehyde3-phosphate ⇌ NADH + H+ + 1,3-Bisphospho-D-glycerate  (cytosol)
   Genes: gvg:HMPREF0421_21168

17. 1,6-Diphosphofructose aldolase, EC 4.1.2.13
   1,6-di-O-phosphonato-beta-D-fructofuranose ⇌ Glycerone-phosphate + Glyceraldehyde3-phosphate  (cytosol)
   Genes: gvg:HMPREF0421_20056

18. Triosephosphate Isomerase, EC 5.3.1.1
   Glyceraldehyde3-phosphate ⇌ Glycerone-phosphate  (cytosol)
   Genes: gvg:HMPREF0421_20768 or tgy:X802_05030

Genes: gvg:HMPREF0421_20538, mib:UY43_C0001G0586, bcho:BcFMB_06125, ccz:CCALI_02366, bths:CNY62_11350, gvg:HMPREF0421_20527, gvh:HMPREF9231_0845, gvg:HMPREF0421_21170, tto:Thethe_01622, pmo:Pmob_0855, gvg:HMPREF0421_20897, gvh:HMPREF9231_0053, art:Arth_0580, cazo:G3A45_06055, gvh:HMPREF9231_1023, gvg:HMPREF0421_20896, stur:STURON_00823, gvh:HMPREF9231_1168, gvg:HMPREF0421_20718, vei:Veis_4222, gvh:HMPREF9231_0314, gvg:HMPREF0421_20768, tgy:X802_05030, gvg:HMPREF0421_20841, gvg:HMPREF0421_21285, dsd:GD606_04755, gvg:HMPREF0421_20767, gvg:HMPREF0421_21168, gvg:HMPREF0421_20976, gvg:HMPREF0421_20056

Subsystem: Glycolysis / Gluconeogenesis